220684.0 (lanl/friendlyNets): Nicotinate and nicotinamide metabolism
Organism: Neobacillus drentensis
15 reactions and 15 genes.
The model file names no subsystems; reactions are grouped by the subsystem or pathway that their identifiers have in BiGG, VMH, KEGG or MetaCyc, so a group may be only a fragment of its pathway.

1. Nicotinamide ribonucleotide phosphohydrolase, EC 3.1.3.5
   Nicotinamide ribonucleotide + H2O → N-Ribosylnicotinamide + Phosphate  (cytosol)
   Genes: ULT56390.1 or ULT56795.1

2. N-Ribosylnicotinamide:orthophosphate ribosyltransferase, EC 2.4.2.1
   Phosphate + N-Ribosylnicotinamide ⇌ H+ + Nicotinamide + Ribose 1-phosphate  (cytosol)
   Genes: ULT56832.1 or ULT55302.1 or ULT55544.1 or ULT55544.1

3. Nicotinamide amidohydrolase, EC 3.5.1.19, 3.5.1.4
   Nicotinamide + H2O → Niacin + NH3  (cytosol)
   Genes: ULT57455.1

4. nicotinic acid mononucleotide pyrophosphorylase, EC 2.4.2.11, 6.3.4.21
   H2O + ATP + PRPP + Niacin → ADP + Phosphate + PPi + H+ + Nicotinate ribonucleotide  (cytosol)
   Genes: ULT59685.1

5. Nicotinate D-ribonucleotide phosphohydrolase, EC 3.1.3.5
   Nicotinate ribonucleotide + H2O → Nicotinate D-ribonucleoside + Phosphate  (cytosol)
   Genes: ULT56390.1 or ULT56795.1

6. Nicotinate D-ribonucleoside:orthophosphate ribosyltransferase, EC 2.4.2.1
   Phosphate + Nicotinate D-ribonucleoside ⇌ H+ + Niacin + Ribose 1-phosphate  (cytosol)
   Genes: ULT56832.1 or ULT55302.1 or ULT55544.1

7. Nicotinate D-ribonucleotide:diphosphate phosphoribosyltransferase, EC 2.4.2.11
   PPi + Nicotinate ribonucleotide ⇌ PRPP + Niacin  (cytosol)
   Genes: ULT59685.1

8. Nicotinate-nucleotide:pyrophosphate phosphoribosyltransferase (carboxylating), EC 2.4.2.19
   H+ + PRPP + Quinolinate → CO2 + PPi + Nicotinate ribonucleotide  (cytosol)
   Genes: ULT55810.1

9. Nicotinamide-D-ribonucleotide amidohydrolase, EC 3.5.1.42
   H2O + Nicotinamide ribonucleotide ⇌ NH3 + Nicotinate ribonucleotide  (cytosol)
   Genes: ULT58621.1

10. ATP:nicotinamide-nucleotide adenylyltransferase, EC 2.7.7.1, 2.7.7.18
   ATP + Nicotinate ribonucleotide ⇌ Deamido-NAD + PPi  (cytosol)
   Genes: ULT55745.1

11. deamido-NAD+:ammonia ligase (AMP-forming), EC 6.3.1.5, 6.3.5.1
   ATP + NH3 + Deamido-NAD → NAD + PPi + AMP + 2 H+  (cytosol)
   Genes: ULT56329.1

12. ATP:nicotinamide-nucleotide adenylyltransferase, EC 2.7.7.1, 2.7.7.18
   ATP + Nicotinamide ribonucleotide → NAD + PPi  (cytosol)
   Genes: ULT55745.1

13. ATP:NAD+ 2'-phosphotransferase, EC 2.7.1.23
   ATP + NAD → NADP + ADP + H+  (cytosol)
   Genes: ULT55962.1 or ULT58162.1

14. L-aspartate:oxygen oxidoreductase, EC 1.4.3.16
   O2 + L-Aspartate → H2O2 + H+ + Iminoaspartate  (cytosol)
   Genes: ULT55811.1

15. glycerone phosphate:iminosuccinate alkyltransferase (cyclizing), EC 2.5.1.72
   Iminoaspartate + Glycerone-phosphate → Quinolinate + 2 H2O + Phosphate  (cytosol)
   Genes: ULT55809.1